Riboflavin Metabolism in Pseudomonas putida KT2440
Subsystem of MD2 (SystemsBioinformatics/pub-data), a genome-scale metabolic model of Pseudomonas putida KT2440. It holds 9 reactions and 9 genes.

1. 3,4-Dihydroxy-2-butanone-4-phosphate synthase (DB4PS), EC 4.1.99.12
   D-Ribulose 5-phosphate → 3,4-dihydroxy-2-butanone 4-phosphate + Formate + H+  (cytosol)
   Genes: PP_0516 or PP_3813 or PP_0530

2. Riboflavin synthase (RBFSa), EC 2.5.1.78, 2.5.1.9
   4-(1-D-Ribitylamino)-5-aminouracil + 3,4-dihydroxy-2-butanone 4-phosphate → 6,7-Dimethyl-8-(1-D-ribityl)lumazine + 2 H2O + Phosphate  (cytosol)
   Genes: PP_0517

3. Riboflavin synthase (RBFSb), EC 2.5.1.9
   2 6,7-Dimethyl-8-(1-D-ribityl)lumazine → 4-(1-D-Ribitylamino)-5-aminouracil + Riboflavin  (cytosol)
   Genes: PP_0515

4. Riboflavin kinase (RBFK), EC 2.7.1.26
   ATP + Riboflavin → ADP + FMN + H+  (cytosol)
   Genes: PP_0602

5. FMN adenylyltransferase (FMNAT), EC 2.7.7.2
   ATP + FMN + H+ → FAD + Diphosphate  (cytosol)
   Genes: PP_0602

6. GTP cyclohydrolase II (GTPCII)
   GTP + 3 H2O → 2 5 Diamino 6 hydroxy 4 5 phosphoribosylamino pyrimidine + Formate + 2 H+ + Diphosphate  (cytosol)
   Genes: PP_0516 or PP_0522 or PP_3813

7. Diaminohydroxyphosphoribosylaminopyrimidine deaminase (DHPPDA)
   2 5 Diamino 6 hydroxy 4 5 phosphoribosylamino pyrimidine + H2O + H+ → 5-Amino-6-(5'-phosphoribosylamino)uracil + Ammonium  (cytosol)
   Genes: PP_0514

8. 5-amino-6-(5-phosphoribosylamino)uracil reductase (APRAUR), EC 1.1.1.193
   5-Amino-6-(5'-phosphoribosylamino)uracil + H+ + NADPH → 5-Amino-6-(5'-phosphoribitylamino)uracil + NADP+  (cytosol)
   Genes: PP_0514

9. Pyrimidine phosphatase (PMDPHT), EC 3.1.3.-, 3.1.3.104
   5-Amino-6-(5'-phosphoribitylamino)uracil + H2O → 4-(1-D-Ribitylamino)-5-aminouracil + Phosphate  (cytosol)
   Genes: PP_4565

Genes: PP_0514, PP_0516, PP_3813, PP_0530, PP_0602, PP_0522, PP_4565, PP_0517, PP_0515